D-Arginine and D-ornithine metabolism in Staphylococcus warneri
Subsystem of 1292.160 (emmamglass/PATHGENN), a genome-scale metabolic model of Staphylococcus warneri. It holds 5 reactions and 3 genes.
The model file names no subsystems; reactions are grouped by the subsystem or pathway that their identifiers have in BiGG, VMH, KEGG or MetaCyc, so a group may be only a fragment of its pathway.
The model names genes by KEGG entries, such as sdo:SD1155_00620. These are probably homologs, not this organism's own genes.

reaction | equation | compartment | EC | gene rule | PMID
Ornithine Racemase | Ornithine <=> D-Ornithine | cytosol | 5.1.1.10, 5.1.1.12, 5.1.1.9 | sdo:SD1155_00620 | -
D-Ornithine:2-oxoglutarate aminotransferase | D-Ornithine + 2-Oxo acid <=> 2-Oxo-5-aminovalerate + D-Amino acid | cytosol | 2.6.1.21 | swa:A284_05030 | -
D-Arginine:2-oxoglutarate aminotransferase | D-Arginine + 2-Oxo acid <=> 2-Oxo-5-guanidinopentanoate + D-Amino acid | cytosol | 2.6.1.21 | swa:A284_05030 | -
D-Threo-2,4-Diaminopentanoate:Nadp+ Oxidoreductase(Deaminating) | 2,4-Diaminopentanoate + H2O + NADP <=> 2-Amino-4-oxopentanoate + NADPH + NH3 + H+ | cytosol | 1.4.1.12 | mdu:MDUV_00200 | -
D-threo-2,4-diaminopentanoate:NAD+ oxidoreductase (deaminating) | H2O + NAD + 2,4-Diaminopentanoate <=> NADH + NH3 + H+ + 2-Amino-4-oxopentanoate | cytosol | 1.4.1.12 | mdu:MDUV_00200 | -